Glyoxylate and dicarboxylate metabolism in an organism or community that the file does not name
Subsystem of 17522 (SBRG/Pseudomonas_putida_GEMs), a genome-scale metabolic model of an organism or community that the file does not name. It holds 5 reactions and 5 genes.
The model file names no subsystems; reactions are grouped by the subsystem or pathway that their identifiers have in BiGG, VMH, KEGG or MetaCyc, so a group may be only a fragment of its pathway.

reaction | equation | compartment | EC | gene rule | PMID
Glycolate oxidase | Glycolate + O2 -> Glyoxylate + Hydrogen peroxide | cytosol | 1.1.3.15 | PP_3745 and PP_3746 and PP_3747 | -
glyoxylate oxidase | Glyoxylate + H2O + O2 -> Hydrogen peroxide + H+ + Oxalate | cytosol | 1.2.3.5 | - | -
glycine oxidase | Glycine + H2O + O2 -> Glyoxylate + Hydrogen peroxide + Ammonium | cytosol | 1.4.3.19, 1.4.3.3 | PP_0612 | -
Tartrate dehydrogenase | Nicotinamide adenine dinucleotide + Meso Tartaric acid <-> H+ + Nicotinamide adenine dinucleotide - reduced + Oxaloglycolate | cytosol | 1.1.1.93 | ycsA [BSU04000] | -
Tartrate dehydrogenase | Nicotinamide adenine dinucleotide + L-tartrate <-> H+ + Nicotinamide adenine dinucleotide - reduced + Oxaloglycolate | cytosol | 1.1.1.93 | ycsA [BSU04000] | -

Genes: PP_3745, PP_3746, PP_3747, PP_0612, ycsA